203275.8 (emmamglass/PATHGENN): Peptidoglycan biosynthesis
Organism: Tannerella forsythia 92A2
6 reactions and 12 genes.
The model file names no subsystems; reactions are grouped by the subsystem or pathway that their identifiers have in BiGG, VMH, KEGG or MetaCyc, so a group may be only a fragment of its pathway.
Identifiers like mars:A8C75_20205 are KEGG genes, often of other species, which seem to stand in for this genome's matching genes.

1. Undecaprenyl-diphosphate phosphohydrolase, EC 3.6.1.27
   Bactoprenyl diphosphate + H2O → Phosphate + 2 H+ + Undecaprenylphosphate  (cytosol)
   Genes: mars:A8C75_20205 or pet:PEIBARAKI_4261 or ncu:F0U83_14790 or tfo:BFO_1764 or tfo:BFO_2876

2. Udpmurac(Oyl-L-Ala-D-Gamma-Glu-L-Lys-D-Ala-D-Ala):Undecaprenyl-Phosphate Phospho-N-Acetylmuramoyl-Pentapeptide-Transferase, EC 2.7.8.13
   UDPMurAc(oyl-L-Ala-D-gamma-Glu-L-Lys-D-Ala-D-Ala) + Undecaprenylphosphate ⇌ MurAc(oyl-L-Ala-D-gamma-Glu-L-Lys-D-Ala-D-Ala)-diphospho- undecaprenol + UMP  (cytosol)
   Genes: tfo:BFO_0404

3. Udp-N-Acetylmuramoyl-L-Alanyl-Gamma-D-Glutamyl-Meso-2,6-Diaminopimeloyl-D-Alanyl-D-Alanine:Undecaprenyl-Phosphate Phospho-N-Acetylmuramoyl-Pentapeptide-Transferase, EC 2.7.8.13
   Undecaprenylphosphate + UDP-N-acetylmuramoyl-L-alanyl-D-glutamyl-6-carboxy-L-lysyl-D-alanyl- D-alanine ⇌ UMP + Undecaprenyl-diphospho-N-acetylmuramoyl-L-alanyl-D-glutamyl-meso-2-6-diaminopimeloyl-D-alanyl-D-alanine  (cytosol)
   Genes: tfo:BFO_0404

4. Udp-N-Acetyl-D-Glucosamine:Undecaprenyl-Diphospho-N-Acetylmuramoyl-L-Alanyl-Gamma-D-Glutamyl-Meso-2,6-Diaminopimeloyl-D-Alanyl-D-Alanine 4-Beta-N-Acetylglucosaminlytransferase, EC 2.4.1.227
   Undecaprenyl-diphospho-N-acetylmuramoyl-L-alanyl-D-glutamyl-meso-2-6-diaminopimeloyl-D-alanyl-D-alanine + UDP-N-acetylglucosamine ⇌ Undecaprenyl-diphospho-N-acetylmuramoyl--N-acetylglucosamine-L-ala-D-glu-meso-2-6-diaminopimeloyl-D-ala-D-ala + UDP  (cytosol)
   Genes: lxy:O159_16300 or pdi:BDI_2487

5. Udp-N-Acetyl-D-Glucosamine:N-Acetyl-Alpha-D-Muramyl(Oyl-L-Ala-Gamma-D-Glu-L-Lys-D-Ala-D-Ala)-Diphosphoundecaprenol 4-Beta-N-Acetylglucosaminlytransferase, EC 2.4.1.227
   MurAc(oyl-L-Ala-D-gamma-Glu-L-Lys-D-Ala-D-Ala)-diphospho- undecaprenol + UDP-N-acetylglucosamine ⇌ Undecaprenyl-diphospho-N-acetylmuramoyl-(N-acetylglucosamine)-L-alanyl-gamma-D-glutamyl-L-lysyl-D-alanyl-D-alanine + UDP  (cytosol)
   Genes: lxy:O159_16300 or pdi:BDI_2487

6. Udp-N-Acetylmuramoyl-L-Alanyl-D-Glutamyl-L-Lysine:Alanyl-D-Alanine Ligase (Adp-Forming), EC 6.3.2.10
   UDP-N-acetylmuramoyl-L-alanyl-D-glutamyl-L-lysine + ATP + Ala-Ala ⇌ UDP-N-acetylmuramoyl-L-alanyl-D-glutamyl-L-lysyl-D-alanyl-D-alanine + ADP + Phosphate + H+  (cytosol)
   Genes: tfo:BFO_1349 or net:Neut_0907 or hmo:HM1_1592 or mmc:Mmcs_4665